# Cardiolipin Biosynthesis CL(18:0/18:0/18:1(11Z)/22:6(4Z,7Z,10Z,13Z,16Z,19Z)) (SMP0093508, PW094529)

Organism: Rattus norvegicus
Category: Metabolic

## Description
Cardiolipin (CL) is an important component of the inner mitochondrial membrane where it constitutes about 20% of the total lipid composition. It is essential for the optimal function of numerous enzymes that are involved in mitochondrial energy metabolism (Wikipedia). Cardiolipin biosynthesis occurs mainly in the mitochondria, but there also exists an alternative synthesis route for CDP-diacylglycerol that takes place in the endoplasmic reticulum. This second route may supplement this pathway. All membrane-localized enzymes are coloured dark green in the image. First, dihydroxyacetone phosphate (or glycerone phosphate) from glycolysis is used by the cytosolic enzyme glycerol-3-phosphate dehydrogenase [NAD(+)] to synthesize sn-glycerol 3-phosphate. Second, the mitochondrial outer membrane enzyme glycerol-3-phosphate acyltransferase esterifies an acyl-group to the sn-1 position of sn-glycerol 3-phosphate to form 1-acyl-sn-glycerol 3-phosphate (lysophosphatidic acid or LPA). Third, the enzyme 1-acyl-sn-glycerol-3-phosphate acyltransferase converts LPA into phosphatidic acid (PA or 1,2-diacyl-sn-glycerol 3-phosphate) by esterifying an acyl-group to the sn-2 position of the glycerol backbone. PA is then transferred to the inner mitochondrial membrane to continue cardiolipin synthesis. Fourth, magnesium-dependent phosphatidate cytidylyltransferase catalyzes the conversion of PA into CDP-diacylglycerol. Fifth, CDP-diacylglycerol--glycerol-3-phosphate 3-phosphatidyltransferase synthesizes phosphatidylglycerophosphate (PGP). Sixth, phosphatidylglycerophosphatase and protein-tyrosine phosphatase dephosphorylates PGP to form phosphatidylglycerol (PG). Last, cardiolipin synthase catalyzes the synthesis of cardiolipin by transferring a phosphatidyl group from a second CDP-diacylglycerol to PG. It requires a divalent metal cation cofactor.

## Proteins
Phosphatidate cytidylyltransferase (Cds2, G3V8W2); Phosphatidylglycerophosphatase and protein-tyrosine phosphatase 1 (Ptpmt1, G3V7B6); CDP-diacylglycerol--glycerol-3-phosphate 3-phosphatidyltransferase (Pgs1, D4A5W8); Cardiolipin synthase (CMP-forming) (Crls1, Q5U2V5); Glycerol-3-phosphate dehydrogenase [NAD(+)] (Gpd1l, D3ZAP9); Glycerol-3-phosphate acyltransferase 2, mitochondrial (Gpat2, D3ZI76); 1-acylglycerol-3-phosphate O-acyltransferase 1

## Metabolites
CDP-DG(18:0/18:0); CDP-DG(18:1(11Z)/22:6(4Z,7Z,10Z,13Z,16Z,19Z)); CL(18:0/18:0/18:1(11Z)/22:6(4Z,7Z,10Z,13Z,16Z,19Z)); Coenzyme A; Cytidine monophosphate; Cytidine triphosphate; Dihydroxyacetone phosphate; Glycerol 3-phosphate; Hydrogen Ion; LPA(18:0/0:0); NAD; NADH; PA(18:0/18:0); PG(18:0/18:0); PGP(18:0/18:0); Phosphate; Pyrophosphate; Stearoyl-CoA; Water

## Reactions and transport
1. NADH + Dihydroxyacetone phosphate + Hydrogen Ion => NAD + Glycerol 3-phosphate; catalysed by Glycerol-3-phosphate dehydrogenase [NAD(+)], cytoplasmic (Gpd1l)
2. Stearoyl-CoA + Glycerol 3-phosphate => Coenzyme A + LPA(18:0/0:0); catalysed by Glycerol-3-phosphate acyltransferase 2, mitochondrial (Gpat2)
3. Stearoyl-CoA + LPA(18:0/0:0) => Coenzyme A + PA(18:0/18:0); catalysed by 1-acylglycerol-3-phosphate O-acyltransferase 1
4. Transport: PA(18:0/18:0) [Mitochondrial Outer Membrane] => PA(18:0/18:0) [Mitochondrial Inner Membrane]
5. Cytidine triphosphate + PA(18:0/18:0) => Pyrophosphate + CDP-DG(18:0/18:0); catalysed by Phosphatidate cytidylyltransferase (Cds2); EC 2.7.7.41
6. CDP-DG(18:0/18:0) + Glycerol 3-phosphate => Cytidine monophosphate + PGP(18:0/18:0); catalysed by CDP-diacylglycerol--glycerol-3-phosphate 3-phosphatidyltransferase (Pgs1); EC 2.7.8.5
7. Water + PGP(18:0/18:0) => PG(18:0/18:0) + Phosphate; catalysed by Phosphatidylglycerophosphatase and protein-tyrosine phosphatase 1 (Ptpmt1)
8. PG(18:0/18:0) + CDP-DG(18:1(11Z)/22:6(4Z,7Z,10Z,13Z,16Z,19Z)) => Cytidine monophosphate + CL(18:0/18:0/18:1(11Z)/22:6(4Z,7Z,10Z,13Z,16Z,19Z)); catalysed by Cardiolipin synthase (CMP-forming) (Crls1)

## Linked pathways
Glycolysis via Dihydroxyacetone phosphate